Organism: Bos taurus
Category: Metabolite Pathway / Metabolic
Propagated by homology from SMP0032197

Description:
A triglyceride (TG, triacylglycerol, TAG, or triacylglyceride) is an ester derived from glycerol and three fatty acids. Triglycerides are the main constituents of body fat in humans and other animals, as well as vegetable fat. They are also present in the blood to enable the bidirectional transference of adipose fat and blood glucose from the liver, and are a major component of human skin oils. (Wikipedia) De novo biosynthesis of triglycerides is also known as the phosphatidic acid pathway, and it is mainly associated with the liver and adipose tissue. All membrane-localized enzymes are coloured dark green in the image. First, dihydroxyacetone phosphate (or glycerone phosphate) from glycolysis is used by the cytosolic enzyme glycerol-3-phosphate dehydrogenase [NAD(+)] to synthesize sn-glycerol 3-phosphate. Second, the mitochondrial outer membrane enzyme glycerol-3-phosphate acyltransferase esterifies an acyl-group to the sn-1 position of sn-glycerol 3-phosphate to form 1-acyl-sn-glycerol 3-phosphate (lysophosphatidic acid or LPA). The next three steps are localized to the endoplasmic reticulum membrane. The enzyme 1-acyl-sn-glycerol-3-phosphate acyltransferase converts LPA into phosphatidic acid (1,2-diacyl-sn-glycerol 3-phosphate) by esterifying an acyl-group to the sn-2 position of the glycerol backbone. Next, magnesium-dependent phosphatidate phosphatase catalyzes the conversion of phosphatidic acid into diacylglycerol. Last, the enzyme diacylglycerol O-acyltransferase synthesizes triacylglycerol from diacylglycerol and a fatty acyl-CoA.

Proteins:
Glycerol-3-phosphate dehydrogenase [NAD(+)], cytoplasmic (GPD1, Q5EA88)

Metabolites:
Coenzyme A; Decanoyl-CoA; DG(10:0/i-16:0/0:0); Dihydroxyacetone phosphate; Glycerol 3-phosphate; Hydrogen Ion; Isohexadecanoyl-CoA; Isotetradecanoyl-CoA; LysoPA(10:0/0:0); NAD; NADH; PA(10:0/i-16:0); Phosphate; TG(10:0/i-16:0/i-14:0); Water

Reactions among these elements:
1. Dihydroxyacetone phosphate + NADH => Glycerol 3-phosphate + NAD; catalyst: Glycerol-3-phosphate dehydrogenase [NAD(+)], cytoplasmic (GPD1)
2. Decanoyl-CoA + Glycerol 3-phosphate => Coenzyme A + LysoPA(10:0/0:0); catalyst: Glycerol-3-phosphate acyltransferase (GNPAT), glycerol-3-phosphate acyltransferase
3. LysoPA(10:0/0:0) + Isohexadecanoyl-CoA => Coenzyme A + PA(10:0/i-16:0); catalyst: 1-Acyl-sn-glycerol-3-phosphate acyltransferase (AGPAT1)
4. PA(10:0/i-16:0) + Water => DG(10:0/i-16:0/0:0) + Phosphate; catalyst: Phosphatidate phosphatase
5. DG(10:0/i-16:0/0:0) + Isotetradecanoyl-CoA => TG(10:0/i-16:0/i-14:0) + Coenzyme A; catalyst: Diacylglycerol O-acyltransferase

References:
PMID 16305752, PMID 16276094, PMID 11860120, PMID 19393038, PMID 11827942, PMID 12077321

Pathway: De Novo Triacylglycerol Biosynthesis TG(10:0/i-16:0/i-14:0) (SMP0158915)